AGORA2 Curtobacterium flaccumfaciens UCD AKU: genome-scale metabolic model of Curtobacterium flaccumfaciens UCD AKU (version 2.01)
AGORA2 reconstructs the metabolism of human-associated microbes: drafts from KBase/ModelSEED refined with the DEMETER pipeline (Heinken et al. 2023, PMID 36658342).

The model has 1257 reactions, 1130 metabolites and 858 genes. Metabolites by compartment: cytosol 1007, extracellular space 123.

Subsystems (reactions, genes):
- Transport, extracellular: 135, 109
- Exchange/demand reaction: 133, 103
- Glycerophospholipid metabolism: 129, 22
- Fatty acid synthesis: 127, 22
- Nucleotide interconversion: 62, 36
- Cell wall biosynthesis: 38, 20
- Valine, leucine, and isoleucine metabolism: 32, 22
- Glycolysis/gluconeogenesis: 28, 39
- Folate metabolism: 26, 23
- Pentose phosphate pathway: 22, 28
- Citric acid cycle: 21, 19
- Arginine and proline metabolism: 20, 21
- Methionine and cysteine metabolism: 20, 26
- Peptide metabolism: 18, 6
- Ubiquinone and other terpenoid-quinone biosynthesis: 18, 9
- Glycine, serine, alanine, and threonine metabolism: 18, 24
- NAD metabolism: 18, 16
- Terpenoid backbone biosynthesis: 16, 8
- Fructose and mannose metabolism: 16, 20
- Pyrimidine catabolism: 15, 9
- Vitamin B2 metabolism: 14, 16
- Histidine metabolism: 14, 16
- Reactions with no subsystem: 14, 25
- Purine catabolism: 13, 12
- Tryptophan metabolism: 13, 15
- Pyruvate metabolism: 13, 17
- Aminosugar metabolism: 13, 18
- Phenylalanine metabolism: 12, 16
- Pentose and glucuronate interconversions: 11, 18
- Purine synthesis: 11, 12
- Alanine and aspartate metabolism: 11, 17
- Starch and sucrose metabolism: 11, 15
- CoA synthesis: 10, 10
- Inositol phosphate metabolism: 10, 13
- Pyrimidine synthesis: 10, 11
- Heme synthesis: 10, 9
- Propanoate metabolism: 9, 13
- Vitamin B12 metabolism: 9, 1
- Galactose metabolism: 9, 14
- Lysine metabolism: 8, 8
- Vitamin B6 metabolism: 8, 8
- Fatty acid oxidation: 8, 6
- Urea cycle: 7, 6
- Glutamate metabolism: 7, 14
- Thiamine metabolism: 7, 10
- Tyrosine metabolism: 6, 12
- Plant polysaccharide degradation: 6, 8
- Squalene and cholesterol synthesis: 6, 7
- Unassigned: 6, 5
- Butanoate metabolism: 5, 4
- Glutathione metabolism: 5, 8
- Nucleotide salvage pathway: 4, 5
- Beta-alanine metabolism: 3, 3
- Drug metabolism: 3, 3
- Cholesterol metabolism: 3, 2
- Lipopolysaccharide biosynthesis: 3, 4
- ROS detoxification: 3, 4
- Sulfur metabolism: 3, 8
- Benzoate degradation: 2, 2
- Oxidative phosphorylation: 2, 6
- Others: 2, 2
- Nucleotide sugar metabolism: 2, 2
- tRNA Charging: 2, 2
- Glyoxylate and dicarboxylate metabolism: 2, 3
- Miscellaneous: 2, 2
- Selenoamino acid metabolism: 2, 2
- Methane metabolism: 1, 2
- Biotin metabolism: 1, 1
- Heparan sulfate degradation: 1, 3
- Ascorbate and aldarate metabolism: 1, 1
- Tetrahydrobiopterin metabolism: 1, 1
- O-glycan degradation: 1, 2
- Vitamin A metabolism: 1, 4
- Lipoate metabolism: 1, 1
- Carbon fixation in photosynthetic organisms: 1, 1
- CoA catabolism: 1, 2
- Bile acid synthesis: 1, 4

Biomass reaction biomass510: 0.0030965 10-Formyltetrahydrofolate + 0.0030965 2-Demethylmenaquinone 8 + 0.0030965 5-Methyltetrahydrofolate + 0.0030965 acyl carrier protein + 0.025011 Peptidoglycan polymer (n subunits) + 0.0030965 Adenosylcobalamin + 0.42793 L-alanine + 0.0030965 S-Adenosyl-L-methionine + 0.2467 L-arginine + 0.20083 L-asparagine + 0.20083 L-aspartate + 40.1102 ATP + 0.0030965 calcium(2+) + 0.0030965 Chloride + 0.010648 cardiolipin (tetraoctadecanoyl, n-C18:0) + 0.010648 cardiolipin (14-methyl-hexadecanoyl, anteiso-C17) + 0.010648 cardiolipin (15-methyl-hexadecanoyl, iso-C17) + 0.0030965 Coenzyme A + 0.0030965 Co2+ + 0.084104 CTP + 0.0030965 Cu2+ + 0.076146 L-cysteine + 0.009323 dATP + 0.022711 dCTP + 0.022711 dGTP + DNA replication + 0.009323 dTTP + 0.0030965 Flavin adenine dinucleotide oxidized + 0.0030965 Fe2+ + 0.0030965 Fe3+ + 0.21909 L-glutamine + 0.21909 L-glutamate + 0.50987 Glycine + 0.001806 glycerol teichoic acid (n=45), linked, unsubstituted + 0.001806 glycerol teichoic acid (n=45), linked, D-ala substituted + 0.001806 glycerol teichoic acid (n=45), linked, glucose substituted + 0.0030965 Reduced glutathione + 0.13541 GTP + 35.5403 Water + 0.079264 L-histidine + 0.2418 L-isoleucine + 0.0030965 potassium + 0.37539 L-leucine + 0.28544 L-lysine + 0.1278 L-methionine + 0.0030965 magnesium + 0.0030965 Mn2+ + 0.0030965 Menaquinone 8 + 0.0030965 Nicotinamide adenine dinucleotide + 0.0030965 Nicotinamide adenine dinucleotide phosphate + 0.010648 phosphatidylethanolamine (dioctadecanoyl, n-C18:0) + 0.010648 Phosphatidylethanolamine (14-methyl-hexadecanoyl, anteiso-C17) + 0.010648 Phosphatidylethanolamine (15-methyl-hexadecanoyl, iso-C17) + 0.010648 Phosphatidylglycerol (dioctadecanoyl, n-C18:0) + 0.010648 Phosphatidylglycerol (14-methyl-hexadecanoyl, anteiso-C17) + 0.010648 Phosphatidylglycerol (15-methyl-hexadecanoyl, iso-C17) + 0.15452 L-phenylalanine + 0.0030965 Protoheme + 0.18435 L-proline + Protein biosynthesis + 0.0030965 Putrescine + 0.0030965 Pyridoxal 5-phosphate + 0.0030965 Ubiquinone-8 + 0.0030965 Riboflavin + RNA transcription + 0.17946 L-serine + 0.0030965 Siroheme + 0.0030965 sulfate + 0.0030965 Spermidine + 0.001885 minor teichoic acid (acetylgalactosamine glucose phosphate, n=30) + 0.0030965 5,6,7,8-Tetrahydrofolate + 0.0030965 Thiamine diphosphate + 0.21107 L-threonine + 0.047202 L-tryptophan + 0.12068 L-tyrosine + 0.025011 Undecaprenyl diphosphate + 0.001806 UDP-D-glucuronate + 0.090832 UTP + 0.35223 L-valine + 0.0030965 Zinc => 0.025011 Peptidoglycan polymer (n-1 subunits) + 40 ADP + 0.0030965 apoprotein + Produced biomass + 0.0030965 Cobinamide + 0.0030965 5,6-Dimethylbenzimidazole + 40 proton + 39.9969 hydrogenphosphate + 0.48459 Diphosphate